Cardiolipin Biosynthesis CL(i-14:0/i-16:0/i-21:0/i-19:0) (SMP0063238, PW064197)

Organism: Homo sapiens
Category: Disease

Description
Cardiolipin (CL) is an important component of the inner mitochondrial membrane where it constitutes about 20% of the total lipid composition. It is essential for the optimal function of numerous enzymes that are involved in mitochondrial energy metabolism. (Wikipedia) Cardiolipin biosynthesis occurs mainly in the mitochondria, but there also exists an alternative synthesis route for CDP-diacylglycerol that takes place in the endoplasmic reticulum. This second route may supplement this pathway. All membrane-localized enzymes are coloured dark green in the image. First, dihydroxyacetone phosphate (or glycerone phosphate) from glycolysis is used by the cytosolic enzyme glycerol-3-phosphate dehydrogenase [NAD(+)] to synthesize sn-glycerol 3-phosphate. Second, the mitochondrial outer membrane enzyme glycerol-3-phosphate acyltransferase esterifies an acyl-group to the sn-1 position of sn-glycerol 3-phosphate to form 1-acyl-sn-glycerol 3-phosphate (lysophosphatidic acid or LPA). Third, the enzyme 1-acyl-sn-glycerol-3-phosphate acyltransferase converts LPA into phosphatidic acid (PA or 1,2-diacyl-sn-glycerol 3-phosphate) by esterifying an acyl-group to the sn-2 position of the glycerol backbone. PA is then transferred to the inner mitochondrial membrane to continue cardiolipin synthesis. Fourth, magnesium-dependent phosphatidate cytidylyltransferase catalyzes the conversion of PA into CDP-diacylglycerol. Fifth, CDP-diacylglycerol--glycerol-3-phosphate 3-phosphatidyltransferase synthesizes phosphatidylglycerophosphate (PGP). Sixth, phosphatidylglycerophosphatase and protein-tyrosine phosphatase dephosphorylates PGP to form phosphatidylglycerol (PG). Last, cardiolipin synthase catalyzes the synthesis of cardiolipin by transferring a phosphatidyl group from a second CDP-diacylglycerol to PG. It requires a divalent metal cation cofactor. Newly synthesized cardiolipins undergo remodeling, a process carried out by the enzyme tafazzin. A mutated tafazzin gene disrupts this post-synthetic remodeling and causes Barth syndrome (BTHS), an X-linked human disease (PMID: 16973164). BTHS patients seem to lack acyl specificity and consequently, many potential cardiolipin species can exist (PMID: 16226238).

Steps
1. NADH + Dihydroxyacetone phosphate + Hydrogen Ion => NAD + Glycerol 3-phosphate; catalyst: Glycerol-3-phosphate dehydrogenase [NAD(+)], cytoplasmic (GPD1)
2. Isotetradecanoyl-CoA + Glycerol 3-phosphate => Coenzyme A + LPA(i-14:0/0:0); catalyst: Glycerol-3-phosphate acyltransferase 1, mitochondrial (GPAM)
3. LPA(i-14:0/0:0) + Isohexadecanoyl-CoA => Coenzyme A + PA(i-14:0/i-16:0); catalyst: 1-acyl-sn-glycerol-3-phosphate acyltransferase epsilon (AGPAT5)
4. Cytidine triphosphate + PA(i-14:0/i-16:0) => CDP-DG(i-14:0/i-16:0) + Pyrophosphate; catalyst: Phosphatidate cytidylyltransferase 2 (CDS2); EC 2.7.7.41
5. CDP-DG(i-14:0/i-16:0) + Glycerol 3-phosphate => Cytidine monophosphate + PGP(i-14:0/i-16:0); catalyst: CDP-diacylglycerol--glycerol-3-phosphate 3-phosphatidyltransferase, mitochondrial (PGS1); EC 2.7.8.5
6. Water + PGP(i-14:0/i-16:0) => PG(i-14:0/i-16:0) + Phosphate; catalyst: Phosphatidylglycerophosphatase and protein-tyrosine phosphatase 1 (PTPMT1)
7. PG(i-14:0/i-16:0) + CDP-DG(i-21:0/i-19:0) => Cytidine monophosphate + CL(i-14:0/i-16:0/i-21:0/i-19:0); catalyst: Cardiolipin synthase (CRLS1)

Linked pathways
Glycolysis via Dihydroxyacetone phosphate

Proteins
Phosphatidate cytidylyltransferase 2 (CDS2, O95674); Cardiolipin synthase (CRLS1, Q9UJA2); CDP-diacylglycerol--glycerol-3-phosphate 3-phosphatidyltransferase, mitochondrial (PGS1, Q32NB8); Glycerol-3-phosphate acyltransferase 1, mitochondrial (GPAM, Q9HCL2); Glycerol-3-phosphate dehydrogenase [NAD(+)], cytoplasmic (GPD1, P21695); Phosphatidylglycerophosphatase and protein-tyrosine phosphatase 1 (PTPMT1, Q8WUK0); 1-acyl-sn-glycerol-3-phosphate acyltransferase epsilon (AGPAT5, Q9NUQ2)

Metabolites
CDP-DG(i-14:0/i-16:0); CDP-DG(i-21:0/i-19:0); CL(i-14:0/i-16:0/i-21:0/i-19:0); Coenzyme A; Cytidine monophosphate; Cytidine triphosphate; Dihydroxyacetone phosphate; Glycerol 3-phosphate; Hydrogen Ion; Isohexadecanoyl-CoA; Isotetradecanoyl-CoA; LPA(i-14:0/0:0); NAD; NADH; PA(i-14:0/i-16:0); PG(i-14:0/i-16:0); PGP(i-14:0/i-16:0); Phosphate; Pyrophosphate; Water

References
PMID 16678169, PMID 21173190, PMID 22409430, PMID 18238778, PMID 16460752, PMID 24549054, PMID 7772607, PMID 14702039, PMID 17974005